Pathway: Fatty acid metabolism - Acidovorax sp. JMULE5
KEGG pathway aciv01212
Organism: Acidovorax sp. JMULE5 (Prokaryotes > Bacteria > Betaproteobacteria > Acidovorax)
Genes are placed on KEGG's reference pathway by orthology. The organism may not use every step.
Only part of this genome's gene assignments is listed here.
Class: Pathway map

[Fatty acid biosynthesis, elongation (module M00083, complete in this genome)]
Step 1: Acetyl-[acyl-carrier protein] + Malonyl-[acyl-carrier protein] => Acetoacetyl-[acp]. Acetyl-[acyl-carrier protein] + Malonyl-[acyl-carrier protein] <=> Acetoacetyl-[acp] + CO2 + Acyl-carrier protein (R04355, EC 2.3.1.179). Catalysed by 3-oxoacyl-[acyl-carrier-protein] synthase II: fabF (EXV95_09620), fabF (EXV95_12540).
Step 2: Acetoacetyl-[acp] => (3R)-3-Hydroxybutanoyl-[acyl-carrier protein]. (3R)-3-Hydroxybutanoyl-[acyl-carrier protein] + NADP+ <=> Acetoacetyl-[acp] + NADPH + H+ (R04533, EC 1.1.1.100). Catalysed by 3-oxoacyl-[acyl-carrier protein] reductase: fabG (EXV95_09630).
Step 3: (3R)-3-Hydroxybutanoyl-[acyl-carrier protein] => But-2-enoyl-[acyl-carrier protein]. (3R)-3-Hydroxybutanoyl-[acyl-carrier protein] <=> But-2-enoyl-[acyl-carrier protein] + H2O (R04428, EC 4.2.1.59). Catalysed by 3-hydroxyacyl-[acyl-carrier protein] dehydratase / trans-2-decenoyl-[acyl-carrier protein] isomerase: fabA (EXV95_20380); 3-hydroxyacyl-[acyl-carrier-protein] dehydratase: fabZ (EXV95_07760).
Step 4: But-2-enoyl-[acyl-carrier protein] => Butyryl-[acp]. Butyryl-[acp] + NAD+ <=> But-2-enoyl-[acyl-carrier protein] + NADH + H+ (R04429, EC 1.3.1.9). Catalysed by enoyl-[acyl-carrier protein] reductase I: fabI (EXV95_02065). Alternatively: Butyryl-[acp] + NADP+ <=> But-2-enoyl-[acyl-carrier protein] + NADPH + H+ (R04430, EC 1.3.1.10). Catalysed by enoyl-[acyl-carrier protein] reductase I: fabI.
Step 5: Butyryl-[acp] + Malonyl-[acyl-carrier protein] => 3-Oxohexanoyl-[acp]. Butyryl-[acp] + Malonyl-[acyl-carrier protein] <=> 3-Oxohexanoyl-[acp] + CO2 + Acyl-carrier protein (R04952, EC 2.3.1.179). Catalysed by 3-oxoacyl-[acyl-carrier-protein] synthase II: fabF.
Step 6: 3-Oxohexanoyl-[acp] => (3R)-3-Hydroxyhexanoyl-[acyl-carrier protein]. (3R)-3-Hydroxyhexanoyl-[acyl-carrier protein] + NADP+ <=> 3-Oxohexanoyl-[acp] + NADPH + H+ (R04953, EC 1.1.1.100). Catalysed by 3-oxoacyl-[acyl-carrier protein] reductase: fabG.
Step 7: (3R)-3-Hydroxyhexanoyl-[acyl-carrier protein] => trans-Hex-2-enoyl-[acp]. (3R)-3-Hydroxyhexanoyl-[acyl-carrier protein] <=> trans-Hex-2-enoyl-[acp] + H2O (R04954, EC 4.2.1.59). Catalysed by 3-hydroxyacyl-[acyl-carrier protein] dehydratase / trans-2-decenoyl-[acyl-carrier protein] isomerase: fabA; 3-hydroxyacyl-[acyl-carrier-protein] dehydratase: fabZ.
Step 8: trans-Hex-2-enoyl-[acp] => Hexanoyl-[acp]. Hexanoyl-[acp] + NAD+ <=> trans-Hex-2-enoyl-[acp] + NADH + H+ (R04955, EC 1.3.1.9). Catalysed by enoyl-[acyl-carrier protein] reductase I: fabI. Alternatively: Hexanoyl-[acp] + NADP+ <=> trans-Hex-2-enoyl-[acp] + NADPH + H+ (R04956, EC 1.3.1.10). Catalysed by enoyl-[acyl-carrier protein] reductase I: fabI.
Step 9: Hexanoyl-[acp] + Malonyl-[acyl-carrier protein] => 3-Oxooctanoyl-[acp]. Hexanoyl-[acp] + Malonyl-[acyl-carrier protein] <=> 3-Oxooctanoyl-[acp] + CO2 + Acyl-carrier protein (R04957, EC 2.3.1.179). Catalysed by 3-oxoacyl-[acyl-carrier-protein] synthase II: fabF.
Step 10: 3-Oxooctanoyl-[acp] => (3R)-3-Hydroxyoctanoyl-[acyl-carrier protein]. (3R)-3-Hydroxyoctanoyl-[acyl-carrier protein] + NADP+ <=> 3-Oxooctanoyl-[acp] + NADPH + H+ (R04536, EC 1.1.1.100). Catalysed by 3-oxoacyl-[acyl-carrier protein] reductase: fabG.
Step 11: (3R)-3-Hydroxyoctanoyl-[acyl-carrier protein] => trans-Oct-2-enoyl-[acp]. (3R)-3-Hydroxyoctanoyl-[acyl-carrier protein] <=> trans-Oct-2-enoyl-[acp] + H2O (R04537, EC 4.2.1.59). Catalysed by 3-hydroxyacyl-[acyl-carrier protein] dehydratase / trans-2-decenoyl-[acyl-carrier protein] isomerase: fabA; 3-hydroxyacyl-[acyl-carrier-protein] dehydratase: fabZ.
Step 12: trans-Oct-2-enoyl-[acp] => Octanoyl-[acp]. Octanoyl-[acp] + NAD+ <=> trans-Oct-2-enoyl-[acp] + NADH + H+ (R04958, EC 1.3.1.9). Catalysed by enoyl-[acyl-carrier protein] reductase I: fabI. Alternatively: Octanoyl-[acp] + NADP+ <=> trans-Oct-2-enoyl-[acp] + NADPH + H+ (R04959, EC 1.3.1.10). Catalysed by enoyl-[acyl-carrier protein] reductase I: fabI.
Step 13: Octanoyl-[acp] + Malonyl-[acyl-carrier protein] => 3-Oxodecanoyl-[acp]. Octanoyl-[acp] + Malonyl-[acyl-carrier protein] <=> 3-Oxodecanoyl-[acp] + CO2 + Acyl-carrier protein (R04960, EC 2.3.1.179). Catalysed by 3-oxoacyl-[acyl-carrier-protein] synthase II: fabF.
Step 14: 3-Oxodecanoyl-[acp] => (3R)-3-Hydroxydecanoyl-[acyl-carrier protein]. (3R)-3-Hydroxydecanoyl-[acyl-carrier protein] + NADP+ <=> 3-Oxodecanoyl-[acp] + NADPH (R04534, EC 1.1.1.100). Catalysed by 3-oxoacyl-[acyl-carrier protein] reductase: fabG.
Step 15: (3R)-3-Hydroxydecanoyl-[acyl-carrier protein] => trans-Dec-2-enoyl-[acp]. (3R)-3-Hydroxydecanoyl-[acyl-carrier protein] <=> trans-Dec-2-enoyl-[acp] + H2O (R04535, EC 4.2.1.59). Catalysed by 3-hydroxyacyl-[acyl-carrier protein] dehydratase / trans-2-decenoyl-[acyl-carrier protein] isomerase: fabA; 3-hydroxyacyl-[acyl-carrier-protein] dehydratase: fabZ.
Step 16: trans-Dec-2-enoyl-[acp] => Decanoyl-[acp]. Decanoyl-[acp] + NAD+ <=> trans-Dec-2-enoyl-[acp] + NADH + H+ (R04961, EC 1.3.1.9). Catalysed by enoyl-[acyl-carrier protein] reductase I: fabI. Alternatively: Decanoyl-[acp] + NADP+ <=> trans-Dec-2-enoyl-[acp] + NADPH + H+ (R04962, EC 1.3.1.10). Catalysed by enoyl-[acyl-carrier protein] reductase I: fabI.
Step 17: Decanoyl-[acp] + Malonyl-[acyl-carrier protein] => 3-Oxododecanoyl-[acp]. Decanoyl-[acp] + Malonyl-[acyl-carrier protein] <=> 3-Oxododecanoyl-[acp] + CO2 + Acyl-carrier protein (R04963, EC 2.3.1.179). Catalysed by 3-oxoacyl-[acyl-carrier-protein] synthase II: fabF.
Step 18: 3-Oxododecanoyl-[acp] => (3R)-3-Hydroxydodecanoyl-[acyl-carrier protein]. (3R)-3-Hydroxydodecanoyl-[acyl-carrier protein] + NADP+ <=> 3-Oxododecanoyl-[acp] + NADPH + H+ (R04964, EC 1.1.1.100). Catalysed by 3-oxoacyl-[acyl-carrier protein] reductase: fabG.
Step 19: (3R)-3-Hydroxydodecanoyl-[acyl-carrier protein] => trans-Dodec-2-enoyl-[acp]. (3R)-3-Hydroxydodecanoyl-[acyl-carrier protein] <=> trans-Dodec-2-enoyl-[acp] + H2O (R04965, EC 4.2.1.59). Catalysed by 3-hydroxyacyl-[acyl-carrier protein] dehydratase / trans-2-decenoyl-[acyl-carrier protein] isomerase: fabA; 3-hydroxyacyl-[acyl-carrier-protein] dehydratase: fabZ.
Step 20: trans-Dodec-2-enoyl-[acp] => Dodecanoyl-[acyl-carrier protein]. Dodecanoyl-[acyl-carrier protein] + NAD+ <=> trans-Dodec-2-enoyl-[acp] + NADH + H+ (R04724, EC 1.3.1.9). Catalysed by enoyl-[acyl-carrier protein] reductase I: fabI. Alternatively: Dodecanoyl-[acyl-carrier protein] + NADP+ <=> trans-Dodec-2-enoyl-[acp] + NADPH + H+ (R04725, EC 1.3.1.10). Catalysed by enoyl-[acyl-carrier protein] reductase I: fabI.
Step 21: Dodecanoyl-[acyl-carrier protein] + Malonyl-[acyl-carrier protein] => 3-Oxotetradecanoyl-[acp]. Dodecanoyl-[acyl-carrier protein] + Malonyl-[acyl-carrier protein] <=> 3-Oxotetradecanoyl-[acp] + CO2 + Acyl-carrier protein (R04726, EC 2.3.1.179). Catalysed by 3-oxoacyl-[acyl-carrier-protein] synthase II: fabF.
Step 22: 3-Oxotetradecanoyl-[acp] => (3R)-3-Hydroxytetradecanoyl-[acyl-carrier protein]. (3R)-3-Hydroxytetradecanoyl-[acyl-carrier protein] + NADP+ <=> 3-Oxotetradecanoyl-[acp] + NADPH + H+ (R04566, EC 1.1.1.100). Catalysed by 3-oxoacyl-[acyl-carrier protein] reductase: fabG.
Step 23: (3R)-3-Hydroxytetradecanoyl-[acyl-carrier protein] => trans-Tetradec-2-enoyl-[acp]. (3R)-3-Hydroxytetradecanoyl-[acyl-carrier protein] <=> trans-Tetradec-2-enoyl-[acp] + H2O (R04568, EC 4.2.1.59). Catalysed by 3-hydroxyacyl-[acyl-carrier protein] dehydratase / trans-2-decenoyl-[acyl-carrier protein] isomerase: fabA; 3-hydroxyacyl-[acyl-carrier-protein] dehydratase: fabZ.
Step 24: trans-Tetradec-2-enoyl-[acp] => Tetradecanoyl-[acp]. Tetradecanoyl-[acp] + NAD+ <=> trans-Tetradec-2-enoyl-[acp] + NADH + H+ (R04966, EC 1.3.1.9). Catalysed by enoyl-[acyl-carrier protein] reductase I: fabI. Alternatively: Tetradecanoyl-[acp] + NADP+ <=> trans-Tetradec-2-enoyl-[acp] + NADPH + H+ (R04967, EC 1.3.1.10). Catalysed by enoyl-[acyl-carrier protein] reductase I: fabI.
Step 25: Tetradecanoyl-[acp] + Malonyl-[acyl-carrier protein] => 3-Oxohexadecanoyl-[acp]. Tetradecanoyl-[acp] + Malonyl-[acyl-carrier protein] <=> 3-Oxohexadecanoyl-[acp] + CO2 + Acyl-carrier protein (R04968, EC 2.3.1.179). Catalysed by 3-oxoacyl-[acyl-carrier-protein] synthase II: fabF.
Step 26: 3-Oxohexadecanoyl-[acp] => (3R)-3-Hydroxypalmitoyl-[acyl-carrier protein]. (3R)-3-Hydroxypalmitoyl-[acyl-carrier protein] + NADP+ <=> 3-Oxohexadecanoyl-[acp] + NADPH + H+ (R04543, EC 1.1.1.100). Catalysed by 3-oxoacyl-[acyl-carrier protein] reductase: fabG.
Step 27: (3R)-3-Hydroxypalmitoyl-[acyl-carrier protein] => trans-Hexadec-2-enoyl-[acp]. (3R)-3-Hydroxypalmitoyl-[acyl-carrier protein] <=> trans-Hexadec-2-enoyl-[acp] + H2O (R04544, EC 4.2.1.59). Catalysed by 3-hydroxyacyl-[acyl-carrier protein] dehydratase / trans-2-decenoyl-[acyl-carrier protein] isomerase: fabA; 3-hydroxyacyl-[acyl-carrier-protein] dehydratase: fabZ.
Step 28: trans-Hexadec-2-enoyl-[acp] => Hexadecanoyl-[acp]. Hexadecanoyl-[acp] + NAD+ <=> trans-Hexadec-2-enoyl-[acp] + NADH + H+ (R04969, EC 1.3.1.9). Catalysed by enoyl-[acyl-carrier protein] reductase I: fabI. Alternatively: Hexadecanoyl-[acp] + NADP+ <=> trans-Hexadec-2-enoyl-[acp] + NADPH + H+ (R04970, EC 1.3.1.10). Catalysed by enoyl-[acyl-carrier protein] reductase I: fabI.

[Further reactions]
* Palmitoyl-CoA => trans-Hexadec-2-enoyl-CoA. Palmitoyl-CoA + FAD <=> trans-Hexadec-2-enoyl-CoA + FADH2 (R01279, EC 1.3.8.7). Catalysed by acyl-CoA dehydrogenase: EXV95_16115, EXV95_19670.
* Tetradecanoyl-CoA => trans-Tetradec-2-enoyl-CoA. Tetradecanoyl-CoA + FAD <=> trans-Tetradec-2-enoyl-CoA + FADH2 (R03990, EC 1.3.8.7). Catalysed by acyl-CoA dehydrogenase: EXV95_16115, EXV95_19670.
* Lauroyl-CoA => 2-trans-Dodecenoyl-CoA. Lauroyl-CoA + FAD <=> 2-trans-Dodecenoyl-CoA + FADH2 (R03857, EC 1.3.8.7). Catalysed by acyl-CoA dehydrogenase: EXV95_16115, EXV95_19670.
* Decanoyl-CoA => trans-Dec-2-enoyl-CoA. Decanoyl-CoA + FAD <=> trans-Dec-2-enoyl-CoA + FADH2 (R04754, EC 1.3.8.7). Catalysed by acyl-CoA dehydrogenase: EXV95_16115, EXV95_19670.
* Octanoyl-CoA => trans-Oct-2-enoyl-CoA. Octanoyl-CoA + FAD <=> trans-Oct-2-enoyl-CoA + FADH2 (R03777, EC 1.3.8.7). Catalysed by acyl-CoA dehydrogenase: EXV95_16115, EXV95_19670.
* Hexanoyl-CoA => trans-Hex-2-enoyl-CoA. Hexanoyl-CoA + FAD <=> trans-Hex-2-enoyl-CoA + FADH2 (R04751, EC 1.3.8.7). Catalysed by acyl-CoA dehydrogenase: EXV95_16115, EXV95_19670.
* 3-Oxohexanoyl-CoA <=> Butanoyl-CoA + Acetyl-CoA. Acetyl-CoA + Butanoyl-CoA <=> CoA + 3-Oxohexanoyl-CoA (R01177, EC 2.3.1.9). Catalysed by acetyl-CoA C-acetyltransferase: EXV95_05020, EXV95_12920.
* Butanoyl-CoA <=> Crotonoyl-CoA. Butanoyl-CoA + FAD <=> FADH2 + Crotonoyl-CoA (R01175, EC 1.3.8.7). Catalysed by acyl-CoA dehydrogenase: EXV95_16115, EXV95_19670.
* Acetoacetyl-CoA <=> Acetyl-CoA. 2 Acetyl-CoA <=> CoA + Acetoacetyl-CoA (R00238, EC 2.3.1.9). Catalysed by acetyl-CoA C-acetyltransferase: EXV95_05020, EXV95_12920.
* Acetyl-CoA => Malonyl-CoA. ATP + Acetyl-CoA + HCO3- <=> ADP + Orthophosphate + Malonyl-CoA (R00742, EC 6.4.1.2). Catalysed by acetyl-CoA carboxylase, biotin carboxylase subunit: accC (EXV95_11900); acetyl-CoA carboxylase carboxyl transferase subunit beta: EXV95_09480.
* Malonyl-CoA => Malonyl-[acyl-carrier protein]. Malonyl-CoA + Acyl-carrier protein <=> CoA + Malonyl-[acyl-carrier protein] (R01626, EC 2.3.1.39). Catalysed by [acyl-carrier-protein] S-malonyltransferase: fabD (EXV95_09635).
* Hexadecanoic acid => Palmitoyl-CoA. ATP + Hexadecanoic acid + CoA <=> AMP + Palmitoyl-CoA + Diphosphate (R01280, EC 6.2.1.3). Catalysed by long-chain-fatty-acid---CoA ligase: EXV95_16665.
* Hexadecanoyl-[acp] => 3-Oxostearoyl-[acp]. Hexadecanoyl-[acp] + Malonyl-[acyl-carrier protein] <=> 3-Oxostearoyl-[acp] + Acyl-carrier protein + CO2 (R07762, EC 2.3.1.179). Catalysed by 3-oxoacyl-[acyl-carrier-protein] synthase II: fabF.
* 3-Oxostearoyl-[acp] => (3R)-3-Hydroxyoctadecanoyl-[acyl-carrier protein]. 3-Oxostearoyl-[acp] + NADPH + H+ <=> (3R)-3-Hydroxyoctadecanoyl-[acyl-carrier protein] + NADP+ (R07763, EC 1.1.1.100). Catalysed by 3-oxoacyl-[acyl-carrier protein] reductase: fabG.
* (3R)-3-Hydroxyoctadecanoyl-[acyl-carrier protein] => (2E)-Octadecenoyl-[acp]. (3R)-3-Hydroxyoctadecanoyl-[acyl-carrier protein] <=> (2E)-Octadecenoyl-[acp] + H2O (R07764, EC 2.3.1.-, 4.2.1.-). Catalysed by 3-hydroxyacyl-[acyl-carrier-protein] dehydratase: fabZ.
* (2E)-Octadecenoyl-[acp] => Octadecanoyl-[acyl-carrier protein]. (2E)-Octadecenoyl-[acp] + NADH + H+ <=> Octadecanoyl-[acyl-carrier protein] + NAD+ (R07765, EC 1.3.1.9). Catalysed by enoyl-[acyl-carrier protein] reductase I: fabI.

[Modules complete in this genome]
* beta-Oxidation, acyl-CoA synthesis (M00086)
* Fatty acid biosynthesis, elongation (M00083)
* beta-Oxidation (M00087)
